# RNA polymerase - Sinorhizobium meliloti SM11
KEGG pathway smx03020
Organism: Sinorhizobium meliloti SM11 (Prokaryotes > Bacteria > Alphaproteobacteria > Sinorhizobium)
Projected from a reference pathway through KEGG orthologs, so not all of it need apply to this organism.
Class: Genetic Information Processing > Transcription

Genes
rpoB (SM11_chr2224): DNA-directed RNA polymerase beta chain [K03043; EC 2.7.7.6]
rpoC (SM11_chr2223): DNA-directed RNA polymerase subunit beta' [K03046; EC 2.7.7.6]
rpoA (SM11_chr2192): RpoA [K03040; EC 2.7.7.6]
rpoZ (SM11_chr0727): RpoZ [K03060; EC 2.7.7.6]
